Metabolism of xenobiotics by cytochrome P450 in an organism or community that the file does not name
Subsystem of Model Exported from COBRA Toolbox (emilpaulitz/PCM), a genome-scale metabolic model of an organism or community that the file does not name. It holds 19 reactions and 3 genes.

1. (1R)-hydroxy-(2R)-glutathionyl-1,2-dihydronaphthalene glutathione-lyase (epoxide-forming) (R07002), EC 2.5.1.18
   Glutathione + H+, proton + (1R,2S)-Naphthalene 1,2-oxide => (1R)-Hydroxy-(2R)-glutathionyl-1,2-dihydronaphthalene  (chloroplast)
   Genes: lcl_NW_015898382.1_prot_XP_016448497.1_43143
   Note: Imported from aragem model, gpr from Uniprot

2. (1R)-glutathionyl-(2R)-hydroxy-1,2-dihydronaphthalene glutathione-lyase (epoxide-forming) (R07003), EC 2.5.1.18
   Glutathione + H+, proton + (1S,2R)-Naphthalene 1,2-oxide => (1R)-Glutathionyl-(2R)-hydroxy-1,2-dihydronaphthalene  (chloroplast)
   Genes: lcl_NW_015898382.1_prot_XP_016448497.1_43143
   Note: Imported from aragem model, gpr from Uniprot

3. (1S)-hydroxy-(2S)-glutathionyl-1,2-dihydronaphthalene glutathione-lyase (epoxide-forming) (R07004), EC 2.5.1.18
   Glutathione + H+, proton + (1S,2R)-Naphthalene 1,2-oxide => (1S)-Hydroxy-(2S)-glutathionyl-1,2-dihydronaphthalene  (chloroplast)
   Genes: lcl_NW_015898382.1_prot_XP_016448497.1_43143
   Note: Imported from aragem model, gpr from Uniprot

4. 1-nitro-7-hydroxy-8-glutathionyl-7,8-dihydronaphthalene glutathione-lyase (epoxide-forming) (R07023), EC 2.5.1.18
   Glutathione + H+, proton + 1-Nitronaphthalene-7,8-oxide => 1-Nitro-7-hydroxy-8-glutathionyl-7,8-dihydronaphthalene  (chloroplast)
   Genes: lcl_NW_015898382.1_prot_XP_016448497.1_43143
   Note: Imported from aragem model, gpr from Uniprot

5. 1-nitro-7-glutathionyl-8-hydroxy-7,8-dihydronaphthalene glutathione-lyase (epoxide-forming) (R07024), EC 2.5.1.18
   Glutathione + H+, proton + 1-Nitronaphthalene-7,8-oxide => 1-Nitro-7-glutathionyl-8-hydroxy-7,8-dihydronaphthalene  (chloroplast)
   Genes: lcl_NW_015898382.1_prot_XP_016448497.1_43143
   Note: Imported from aragem model, gpr from Uniprot

6. 1-nitro-5-hydroxy-6-glutathionyl-5,6-dihydronaphthalene glutathione-lyase (epoxide-forming) (R07025), EC 2.5.1.18
   Glutathione + H+, proton + 1-Nitronaphthalene-5,6-oxide => 1-Nitro-5-hydroxy-6-glutathionyl-5,6-dihydronaphthalene  (chloroplast)
   Genes: lcl_NW_015898382.1_prot_XP_016448497.1_43143
   Note: Imported from aragem model, gpr from Uniprot

7. 1-nitro-5-glutathionyl-6-hydroxy-5,6-dihydronaphthalene glutathione-lyase (epoxide-forming) (R07026), EC 2.5.1.18
   Glutathione + H+, proton + 1-Nitronaphthalene-5,6-oxide => 1-Nitro-5-glutathionyl-6-hydroxy-5,6-dihydronaphthalene  (chloroplast)
   Genes: lcl_NW_015898382.1_prot_XP_016448497.1_43143
   Note: Imported from aragem model, gpr from Uniprot

8. 3,4-dihydro-3-hydroxy-4-S-glutathionyl bromobenzene glutathione-lyase (epoxide-forming) (R07069), EC 2.5.1.18
   Glutathione + H+, proton + Bromobenzene-3,4-oxide => 3,4-Dihydro-3-hydroxy-4-S-glutathionyl bromobenzene  (chloroplast)
   Genes: lcl_NW_015898382.1_prot_XP_016448497.1_43143
   Note: Imported from aragem model, gpr from Uniprot

9. 2,3-dihydro-2-S-glutathionyl-3-hydroxy bromobenzene glutathione-lyase (epoxide-forming) (R07070), EC 2.5.1.18
   Glutathione + H+, proton + Bromobenzene-2,3-oxide => 2,3-Dihydro-2-S-glutathionyl-3-hydroxy bromobenzene  (chloroplast)
   Genes: lcl_NW_015898382.1_prot_XP_016448497.1_43143
   Note: Imported from aragem model, gpr from Uniprot

10. 4,5-dihydro-4-hydroxy-5-S-glutathionyl-benzo[a]pyrene glutathione-lyase (epoxide-forming) (R07083), EC 2.5.1.18
   Glutathione + H+, proton + Benzo[a]pyrene-4,5-oxide => 4,5-Dihydro-4-hydroxy-5-S-glutathionyl-benzo[a]pyrene  (chloroplast)
   Genes: lcl_NW_015898382.1_prot_XP_016448497.1_43143
   Note: Imported from aragem model, gpr from Uniprot

11. S-(2,2-dichloro-1-hydroxy)ethyl-glutathione 2,2-dichloroacetaldehyde-lyase (glutathione-forming) (R07091), EC 2.5.1.18
   Glutathione + H+, proton + 2,2-Dichloroacetaldehyde => S-(2,2-Dichloro-1-hydroxy)ethyl glutathione  (chloroplast)
   Genes: lcl_NW_015898382.1_prot_XP_016448497.1_43143
   Note: Imported from aragem model, gpr from Uniprot

12. 1,1-dichloroethylene-epoxide:glutathione S-(chloroepoxyethyl)transferase [2-(S-glutathionyl)acetyl-chloride-forming] (R07092), EC 2.5.1.18
   Glutathione + H+, proton + 1,1-Dichloroethylene epoxide => 2-(S-Glutathionyl)acetyl chloride + Hydrochloric acid  (chloroplast)
   Genes: lcl_NW_015898382.1_prot_XP_016448497.1_43143
   Note: Imported from aragem model, gpr from Uniprot

13. 2-(S-glutathionyl)acetyl-chloride:glutathione 2-(S-glutathionyl)acetyltransferase (R07094), EC 2.5.1.18
   Glutathione + H+, proton + 2-(S-Glutathionyl)acetyl chloride => Hydrochloric acid + 2-(S-Glutathionyl)acetyl glutathione  (chloroplast)
   Genes: lcl_NW_015898382.1_prot_XP_016448497.1_43143
   Note: Imported from aragem model, gpr from Uniprot

14. chloroacetyl-chloride:glutathione S-chloroacetyltransferase (R07093), EC 2.5.1.18
   Glutathione + H+, proton + Chloroacetyl chloride => Hydrochloric acid + S-(2-Chloroacetyl)glutathione  (chloroplast)
   Genes: lcl_NW_015898382.1_prot_XP_016448497.1_43143
   Note: Imported from aragem model, gpr from Uniprot

15. trichloroethene:glutathione S-(1,2-dichlorovinyl)transferase (R07100), EC 2.5.1.18
   Glutathione + H+, proton + Trichloroethene => Hydrochloric acid + S-(1,2-Dichlorovinyl)glutathione  (chloroplast)
   Genes: lcl_NW_015898382.1_prot_XP_016448497.1_43143
   Note: Imported from aragem model, gpr from Uniprot

16. 1,2-dibromoethane:glutathione ethylenetransferase (episulfonium-forming) (R07113), EC 2.5.1.18
   Glutathione + H+, proton + 1,2-Dibromoethane => Glutathione episulfonium ion + 2 Hydrobromic acid  (chloroplast)
   Genes: lcl_NW_015898382.1_prot_XP_016448497.1_43143
   Note: Imported from aragem model, gpr from Uniprot

17. glutathione-S-transferase (R09409), EC 2.5.1.18
   Glutathione + H+, proton + Aflatoxin B1-exo-8,9-epoxide => Aflatoxin B1exo-8,9-epoxide-GSH  (chloroplast)
   Genes: lcl_NW_015898382.1_prot_XP_016448497.1_43143
   Note: Imported from aragem model, gpr from Uniprot

18. 1,2-dibromoethane,NADPH:oxygen oxidoreductase (RH-hydroxylating or -epoxidizing) (R07112), EC 1.14.14.-
   Nicotinamide adenine dinucleotide phosphate - reduced + O2, oxygen + H+, proton + 1,2-Dibromoethane => H2O, water + Nicotinamide adenine dinucleotide phosphate + Hydrobromic acid + 2-Bromoacetaldehyde  (chloroplast)
   Genes: lcl_NW_015875038.1_prot_XP_016435695.1_31628 or lcl_NW_015927625.1_prot_XP_016475396.1_67333
   Note: Imported from aragem model, gpr from Uniprot

19. 2-bromoacetaldehyde:glutathione S-(formylmethyl)transferase (R07116), EC 2.5.1.18
   Glutathione + H+, proton + 2-Bromoacetaldehyde => Hydrobromic acid + S-(Formylmethyl)glutathione  (chloroplast)
   Genes: lcl_NW_015898382.1_prot_XP_016448497.1_43143
   Note: Imported from aragem model, gpr from Uniprot